Amino acids and related molecules in an organism or community that the file does not name
Subsystem of SRR9206196.asm1 (Gibbons-Lab/2021_microbiome_course_data), a genome-scale metabolic model of an organism or community that the file does not name. It holds 13 reactions and 12 genes.
The model file names no subsystems; reactions are grouped by the subsystem or pathway that their identifiers have in BiGG, VMH, KEGG or MetaCyc, so a group may be only a fragment of its pathway.

1. Dihydroxy acid dehydratase  2 3 dihydroxy 3 methylpentanoate
   (R)-2,3-Dihydroxy-3-methylpentanoate => R 2 Oxo 3 methylpentanoate + H2O  (cytosol)
   Genes: k141_164_32

2. Isoleucine dehydrogenase, EC 1.4.1.20, 1.4.1.9
   H2O + L-Isoleucine + Nicotinamide adenine dinucleotide <=> R 2 Oxo 3 methylpentanoate + H+ + Nicotinamide adenine dinucleotide - reduced + Ammonium  (cytosol)

3. Imidazole glycerol 3 phosphate synthase, EC 2.4.2.-, 4.1.3.-
   L-Glutamine + 5-[(5-phospho-1-deoxyribulos-1-ylamino)methylideneamino]-1-(5-phosphoribosyl)imidazole-4-carboxamide => 5-Amino-1-(5-Phospho-D-ribosyl)imidazole-4-carboxamide + D-erythro-1-(Imidazol-4-yl)glycerol 3-phosphate + L-Glutamate + H+  (cytosol)
   Genes: k141_181_34 or (k141_181_32 and k141_181_34)

4. Imidazoleglycerol phosphate dehydratase, EC 4.2.1.19
   D-erythro-1-(Imidazol-4-yl)glycerol 3-phosphate => H2O + 3-(Imidazol-4-yl)-2-oxopropyl phosphate  (cytosol)
   Genes: k141_181_31

5. Histidinol phosphate transaminase, EC 2.6.1.9
   L-Glutamate + 3-(Imidazol-4-yl)-2-oxopropyl phosphate <=> 2-Oxoglutarate + L-Histidinol phosphate  (cytosol)
   Genes: k141_181_30

6. Ornithine transaminase, EC 2.6.1.13
   2-Oxoglutarate + L Ornithine => L-Glutamate 5-semialdehyde + L-Glutamate  (cytosol)
   Genes: k141_251_134

7. Imidazolonepropionase, EC 3.5.2.7
   4-Imidazolone-5-propanoate + H2O => N-Formimidoyl-L-glutamate  (cytosol)
   Genes: k141_276_16

8. Ornithine carbamoyltransferase, EC 2.1.3.3
   Carbamoyl phosphate + L Ornithine <=> L-Citrulline + H+ + Phosphate  (cytosol)
   Genes: k141_28_190

9. Phosphoribosyl AMP cyclohydrolase, EC 3.5.4.19
   H2O + 1-(5-Phosphoribosyl)-AMP => 1-(5-Phosphoribosyl)-5-[(5-phosphoribosylamino)methylideneamino]imidazole-4-carboxamide  (cytosol)
   Genes: k141_181_35

10. Tryptophanase  L cysteine, EC 4.4.1.1, 4.4.1.28, 4.4.1.8
   L-Cysteine + H2O => Hydrogen sulfide + Ammonium + Pyruvate  (cytosol)
   Genes: k141_324_125

11. 2 keto 4 methylthiobutyrate transamination
   2-keto-4-methylthiobutyrate + L-Aspartate => L-Methionine + Oxaloacetate  (cytosol)
   Genes: k141_276_40

12. L methionine S oxide reductase  H2O2
   Hydrogen peroxide + L-Methionine => H2O + L Methionine S oxide  (cytosol)
   Genes: k141_276_17

13. L methionine S oxide reductase  trdrd, EC 1.8.4.13, 1.8.4.14
   L Methionine S oxide + Reduced thioredoxin => H2O + L-Methionine + Oxidized thioredoxin  (cytosol)
   Genes: k141_276_17